pentose phosphate pathway (partial) in an organism or community that the file does not name
Subsystem of filtered-Reactions.tbl (DriesClose/Validation-PaRMMoSaHN), a genome-scale metabolic model of an organism or community that the file does not name. It holds 11 reactions and 3 genes.

- D-Ribulose5-phosphate <-> D-Xylulose5-phosphate in the cytosol. D-Ribulose-5-phosphate 3-epimerase (EC 5.1.3.1), encoded by KDHFCO_05000 or KDHFCO_11400.
- D-fructose-6-phosphate + Glyceraldehyde3-phosphate <-> D-Xylulose5-phosphate + D-Erythrose4-phosphate in the cytosol. D-Fructose 6-phosphate:D-glyceraldehyde-3-phosphate glycolaldehyde transferase (EC 2.2.1.1), encoded by KDHFCO_04545.
- Glyceraldehyde3-phosphate + Sedoheptulose7-phosphate <-> ribose-5-phosphate + D-Xylulose5-phosphate in the cytosol. Sedoheptulose-7-phosphate:D-glyceraldehyde-3-phosphate glycolaldehyde transferase (EC 2.2.1.1), encoded by KDHFCO_04545.
- ribose-5-phosphate + Aminofructose 6-phosphate <-> Sedoheptulose7-phosphate + Iminoerythrose 4-phosphate in the cytosol. sedoheptulose-7-phosphate:D-glyceraldehyde-3-phosphate glycolaldehydetransferase (EC 2.2.1.1), encoded by KDHFCO_04545.
- TPP + Sedoheptulose7-phosphate <-> ribose-5-phosphate + 2-(1,2-Dihydroxyethyl)-TPP in the cytosol. D-Sedoheptulose-7-phosphate:thiamin diphosphate glycolaldehydetransferase (EC 2.2.1.1), encoded by KDHFCO_04545.
- TPP + D-Xylulose5-phosphate <-> Glyceraldehyde3-phosphate + 2-(1,2-Dihydroxyethyl)-TPP in the cytosol. D-xylulose-5-phosphate:thiamin diphosphate glycolaldehydetransferase (EC 2.2.1.1), encoded by KDHFCO_04545.
- Glyceraldehyde3-phosphate + Sedoheptulose7-phosphate <-> D-Xylulose5-phosphate + alpha-D-Ribose 5-phosphate in the cytosol. Sedoheptulose-7-phosphate:D-glyceraldehyde-3-phosphate glycolaldehyde transferase (EC 2.2.1.1), encoded by KDHFCO_04545.
- Glyceraldehyde3-phosphate + 6-O-phosphonato-beta-D-fructofuranose <-> D-Xylulose5-phosphate + D-Erythrose4-phosphate in the cytosol. beta-D-Fructose 6-phosphate:D-glyceraldehyde-3-phosphate glycolaldehyde transferase (EC 2.2.1.1), encoded by KDHFCO_04545.
- Aminofructose 6-phosphate + alpha-D-Ribose 5-phosphate <-> Sedoheptulose7-phosphate + Iminoerythrose 4-phosphate in the cytosol. sedoheptulose-7-phosphate:D-glyceraldehyde-3-phosphate glycolaldehydetransferase (EC 2.2.1.1), encoded by KDHFCO_04545.
- TPP + Sedoheptulose7-phosphate <-> 2-(1,2-Dihydroxyethyl)-TPP + alpha-D-Ribose 5-phosphate in the cytosol. D-Sedoheptulose-7-phosphate:thiamin diphosphate glycolaldehydetransferase (EC 2.2.1.1), encoded by KDHFCO_04545.
- L-ribulose-5-phosphate <-> L-Xylulose 5-phosphate in the cytosol. Ribulose Phosphate 3 Epimerase (EC 5.1.3.1), encoded by KDHFCO_05000 or KDHFCO_11400.

Genes: KDHFCO_04545, KDHFCO_05000, KDHFCO_11400